Beta-alanine metabolism in Escherichia coli KTE155
Subsystem of AGORA2 Escherichia coli KTE155, a genome-scale metabolic model of Escherichia coli KTE155, version 2.01. It holds 8 reactions and 15 genes.

1. Aminobutyraldehyde Dehydrogenase, EC 1.2.1.-, 1.2.1.19, 1.2.1.3
   4-Aminobutanal + Water + Nicotinamide adenine dinucleotide → 4-Aminobutanoate + 2 proton + Nicotinamide adenine dinucleotide - reduced  (cytosol)
   Genes: (WP_000153502.1 or WP_000183980.1) or A319_RS14650 or (WP_000799956.1 or A319_RS02885) or A319_RS14790

2. 4-Aminobutyraldehyde:nad[c]+ oxidoreductase, EC 1.2.1.3
   4-Aminobutanal + Water + Nicotinamide adenine dinucleotide phosphate ⇌ 4-Aminobutanoate + 2 proton + Nicotinamide adenine dinucleotide phosphate - reduced  (cytosol)
   Genes: WP_000183980.1 or WP_000153502.1

3. Aspartate 1-Decarboxylase, EC 4.1.1.11, 4.1.1.15
   L-aspartate + proton → beta-alanine + Carbon dioxide  (cytosol)
   Genes: 1182729.3.557.peg

4. beta-Alanyl-N(pai)-methyl-L-histidine hydrolase
   Anserine + Water ⇌ 3-Methylhistidine + beta-alanine  (cytosol)
   Genes: WP_000444561.1

5. N-(D-1-carboxyethyl)-beta-alanine:NAD+ oxidoreductase(beta-alanine-forming)
   beta-Alanopine + Water + Nicotinamide adenine dinucleotide ⇌ beta-alanine + proton + Nicotinamide adenine dinucleotide - reduced + Pyruvate  (cytosol)
   Genes: WP_000624375.1 or A319_RS19090

6. N-Acetyl-beta-alanine amidohydrolase
   Water + N-Acetyl-beta-alanine ⇌ Acetate + beta-alanine  (cytosol)
   Genes: A319_RS13865 or WP_001326623.1 or WP_000271153.1

7. beta-Alanyl-CoA cmmonia-lyase
   beta-Alanyl-CoA ⇌ proton + Ammonium + acryloyl-CoA(4-)  (cytosol)
   Genes: A319_RS00245 or WP_001230087.1

8. Beta-Aminopropion Aldehyde:NAD+ Oxidoreductase
   beta-Aminopropion aldehyde + Water + Nicotinamide adenine dinucleotide → beta-alanine + 2 proton + Nicotinamide adenine dinucleotide - reduced  (cytosol)
   Genes: (WP_000153502.1 or WP_000183980.1) or A319_RS14790

Genes: WP_000153502.1, WP_000183980.1, A319_RS14650, WP_000799956.1, A319_RS02885, A319_RS14790, 1182729.3.557.peg, A319_RS00245, WP_001230087.1, WP_000444561.1, WP_000624375.1, A319_RS19090, A319_RS13865, WP_001326623.1, WP_000271153.1